One carbon pool by folate in Finegoldia magna
Subsystem of 1260.177 (emmamglass/PATHGENN), a genome-scale metabolic model of Finegoldia magna. It holds 15 reactions and 9 genes.
The model file names no subsystems; reactions are grouped by the subsystem or pathway that their identifiers have in BiGG, VMH, KEGG or MetaCyc, so a group may be only a fragment of its pathway.
Gene identifiers with a prefix, such as blq:L21SP5_03905, appear to be sequence matches in KEGG and can belong to other species.

reaction | equation | compartment | EC | gene rule | PMID
5-Formyltetrahydrofolate:L-glutamate N-formiminotransferase | 5-Formyltetrahydrofolate + L-Glutamate -> N-Formyl-L-glutamate + H+ + Tetrahydrofolate | cytosol | 2.1.2.5 | blq:L21SP5_03905 | -
10-Formyltetrahydrofolate:L-methionyl-tRNA N-formyltransferase | 10-Formyltetrahydrofolate + L-Methionyl-tRNA <-> N-Formylmethionyl-tRNA + H+ + Tetrahydrofolate | cytosol | 2.1.2.9 | eat:EAT1b_2867 or fma:FMG_0662 | -
Formate--Tetrahydrofolate Ligase | Formate + ATP + Tetrahydrofolate <-> ADP + Phosphate + 10-Formyltetrahydrofolate | cytosol | 6.3.4.3 | fma:FMG_0461 | -
Methenyltetrahydrofolate Cyclohydrolase | H+ + 10-Formyltetrahydrofolate <-> H2O + 5-10-Methenyltetrahydrofolate | cytosol | 3.5.4.9 | fma:FMG_0575 | -
5-Formiminotetrahydrofolate ammonia-lyase (cyclizing) | 5-Formiminotetrahydrofolate + 2 H+ <-> 5-10-Methenyltetrahydrofolate + NH3 | cytosol | 4.3.1.4 | blq:L21SP5_03905 | -
N2-Formyl-N1-(5-phospho-D-ribosyl)glycinamide formyltransferase | 2 H+ + Tetrahydrofolate + N-Formyl-GAR <-> GAR + H2O + 5-10-Methenyltetrahydrofolate | cytosol | 2.1.2.2 | fma:FMG_1361 | -
Methylenetetrahydrofolate Dehydrogenase (Nadp+) | NADPH + 5-10-Methenyltetrahydrofolate <-> NADP + 5-10-Methylenetetrahydrofolate | cytosol | 1.5.1.5 | fma:FMG_0575 | -
5,6,7,8-Tetrahydrofolate:Nadp+ Oxidoreductase | Folate + 2 NADPH + 2 H+ <-> 2 NADP + Tetrahydrofolate | cytosol | 1.5.1.3 | fma:FMG_0268 | -
5,6,7,8-tetrahydrofolate:NADP+ oxidoreductase | NADP + Tetrahydrofolate <-> NADPH + H+ + Dihydrofolate | cytosol | 1.5.1.3 | fma:FMG_0268 | -
Dihydrofolate:NAD+ oxidoreductase | NAD + Dihydrofolate <-> NADH + H+ + Folate | cytosol | 1.5.1.3 | fma:FMG_0268 | -
5,6,7,8-Tetrahydrofolate:NAD+ oxidoreductase | 2 NAD + Tetrahydrofolate <-> 2 NADH + 2 H+ + Folate | cytosol | 1.5.1.3 | fma:FMG_0268 | -
Dihydrofolate:NADP+ oxidoreductase | NADP + Dihydrofolate <-> NADPH + H+ + Folate | cytosol | 1.5.1.3 | fma:FMG_0268 | -
5,6,7,8-Tetrahydrofolate:NAD+ oxidoreductase | NADH + H+ + Dihydrofolate <-> NAD + Tetrahydrofolate | cytosol | 1.5.1.3 | fma:FMG_0268 | -
RXN-6321 | H+ + 5-Formyltetrahydrofolate -> H2O + 5-10-Methenyltetrahydrofolate | cytosol | 2.1.2.10 | fma:FMG_0462 | -
5-Formyltetrahydrofolate Cyclo-Ligase | ATP + 5-Formyltetrahydrofolate -> ADP + Phosphate + 5-10-Methenyltetrahydrofolate | cytosol | 6.3.3.2 | fma:FMG_1186 | -

Genes: eat:EAT1b_2867, fma:FMG_0662, fma:FMG_0461, blq:L21SP5_03905, fma:FMG_0462, fma:FMG_1186, fma:FMG_1361, fma:FMG_0575, fma:FMG_0268